One subsystem of Model Exported from COBRA Toolbox (emilpaulitz/PCM), a genome-scale metabolic model of an organism or community that the file does not name: 20 reactions and 11 genes.

1. CBP synthase, EC 6.3.5.5
   H2O, water + 2 Adenosine 5-triphosphate + Glutamine + Bicarbonate + 3.20553 prot_G00402 + 1.25706 prot_G00697 -> 2 Adenosine 5-diphosphate + Orthophosphate + Glutamate + 2 H+, proton + Carbamoyl phosphate  (chloroplast)
   Genes: ATShahdara_1G36660 and ATShahdara_3G36900

2. ATP:N-acetyl-L-glutamate 5-phosphotransferase (reversible), EC 2.7.2.8
   Adenosine 5-diphosphate + N-Acetyl-L-glutamate 5-phosphate + 0.04492 prot_G00890 -> Adenosine 5-triphosphate + H+, proton + N-Acetyl-L-glutamate  (chloroplast)
   Genes: ATShahdara_3G53150

3. Gln synthetase, EC 6.3.1.2
   Adenosine 5-triphosphate + Glutamate + Ammonia + 1.55063 prot_G01555 -> Adenosine 5-diphosphate + Orthophosphate + Glutamine + H+, proton  (chloroplast)
   Genes: ATShahdara_5G35900

4. acetyl-CoA:L-glutamate N-acetyltransferase, EC 2.3.1.1
   [FA0705] CoA 2:0 [Acetyl coenzyme A] + Glutamate + H+, proton + 23.9241 prot_Q84JF4 -> N-Acetyl-L-glutamate + CoA  (chloroplast)
   Genes: At2g22910

5. acetyl-CoA:L-glutamate N-acetyltransferase (reversible), EC 2.3.1.1
   N-Acetyl-L-glutamate + CoA + 23.9241 prot_Q84JF4 -> [FA0705] CoA 2:0 [Acetyl coenzyme A] + Glutamate + H+, proton  (chloroplast)
   Genes: At2g22910

6. acetyl-CoA:L-glutamate N-acetyltransferase, EC 2.3.1.1
   [FA0705] CoA 2:0 [Acetyl coenzyme A] + Glutamate + H+, proton + 17.3483 prot_Q9ZUR7 -> N-Acetyl-L-glutamate + CoA  (chloroplast)
   Genes: At2g37500

7. acetyl-CoA:L-glutamate N-acetyltransferase (reversible), EC 2.3.1.1
   N-Acetyl-L-glutamate + CoA + 17.3483 prot_Q9ZUR7 -> [FA0705] CoA 2:0 [Acetyl coenzyme A] + Glutamate + H+, proton  (chloroplast)
   Genes: At2g37500

8. acetyl-CoA:L-glutamate N-acetyltransferase, EC 2.3.1.1
   [FA0705] CoA 2:0 [Acetyl coenzyme A] + Glutamate + H+, proton + 24.0011 prot_B5X4Z4 -> N-Acetyl-L-glutamate + CoA  (chloroplast)
   Genes: At4g37670

9. acetyl-CoA:L-glutamate N-acetyltransferase (reversible), EC 2.3.1.1
   N-Acetyl-L-glutamate + CoA + 24.0011 prot_B5X4Z4 -> [FA0705] CoA 2:0 [Acetyl coenzyme A] + Glutamate + H+, proton  (chloroplast)
   Genes: At4g37670

10. N2-Acetyl-L-ornithine:L-glutamate N-acetyltransferase, EC 2.3.1.35
   Glutamate + H+, proton + N-Acetylornithine + 0.447731 prot_standard -> L-Ornithine + N-Acetyl-L-glutamate  (chloroplast)

11. Carbamoyl-phosphate:L-ornithine carbamoyltransferase, EC 2.1.3.3
   L-Ornithine + Carbamoyl phosphate + 0.0126741 prot_G00322 -> Orthophosphate + L-Citrulline  (chloroplast)
   Genes: ATShahdara_1G67520

12. Carbamoyl-phosphate:L-ornithine carbamoyltransferase (reversible), EC 2.1.3.3
   Orthophosphate + L-Citrulline + 0.105617 prot_G00322 -> L-Ornithine + Carbamoyl phosphate  (chloroplast)
   Genes: ATShahdara_1G67520

13. L-Citrulline:L-aspartate ligase (AMP-forming), EC 6.3.4.5
   Adenosine 5-triphosphate + Aspartate + L-Citrulline + 0.723137 prot_G01112 -> Adenosine 5-monophosphate + Diphosphate, Pyrophosphate + N-(L-Arginino)succinate  (chloroplast)
   Genes: ATShahdara_4G31750

14. 2-(Nomega-L-arginino)succinate arginine-lyase (fumarate-forming), EC 4.3.2.1
   N-(L-Arginino)succinate + 0.00456598 prot_G01478 -> L-Arginine + 2 H+, proton + Fumarate  (chloroplast)
   Genes: ATShahdara_5G19190

15. 2-(Nomega-L-arginino)succinate arginine-lyase (fumarate-forming) (reversible), EC 4.3.2.1
   L-Arginine + 2 H+, proton + Fumarate + 0.00456598 prot_G01478 -> N-(L-Arginino)succinate  (chloroplast)
   Genes: ATShahdara_5G19190

16. N2-Acetyl-L-ornithine:2-oxoglutarate aminotransferase, EC 2.6.1.11
   alpha-Ketoglutarate, 2-Oxoglutarate + H+, proton + N-Acetylornithine + 7.2672 prot_G00230 -> Glutamate + N-Acetyl-L-glutamate 5-semialdehyde  (chloroplast)
   Genes: ATShahdara_1G72580

17. N2-Acetyl-L-ornithine:2-oxoglutarate aminotransferase (reversible), EC 2.6.1.11
   Glutamate + N-Acetyl-L-glutamate 5-semialdehyde + 7.2672 prot_G00230 -> alpha-Ketoglutarate, 2-Oxoglutarate + H+, proton + N-Acetylornithine  (chloroplast)
   Genes: ATShahdara_1G72580

18. ATP:N-acetyl-L-glutamate 5-phosphotransferase, EC 2.7.2.8
   Adenosine 5-triphosphate + H+, proton + N-Acetyl-L-glutamate + 0.04492 prot_G00890 -> Adenosine 5-diphosphate + N-Acetyl-L-glutamate 5-phosphate  (chloroplast)
   Genes: ATShahdara_3G53150

19. N-acetyl-L-glutamate-5-semialdehyde:NADP+ 5-oxidoreductase (phosphrylating) (reversible), EC 1.2.1.38
   NADPH + N-Acetyl-L-glutamate 5-phosphate + 0.447731 prot_standard -> NADP+ + Orthophosphate + H+, proton + N-Acetyl-L-glutamate 5-semialdehyde  (chloroplast)

20. N-acetyl-L-glutamate-5-semialdehyde:NADP+ 5-oxidoreductase (phosphrylating), EC 1.2.1.38
   NADP+ + Orthophosphate + H+, proton + N-Acetyl-L-glutamate 5-semialdehyde + 0.447731 prot_standard -> NADPH + N-Acetyl-L-glutamate 5-phosphate  (chloroplast)

Subsystem: MetaCyc:L-arginine biosynthesis II (acetyl cycle)